Path2Models BMID000000142729: Propanoate metabolism
Organism: Mycobacterium canettii CIPT 140070008
19 reactions and 46 genes.
The model assigns no subsystems; reactions are grouped by the KEGG pathway of their KEGG reaction, so a group may be only a fragment of its pathway. Arrows are two-way because the pipeline did not curate directions.

1. Acetyl-CoA:acetyl-CoA C-acetyltransferase (MNXR341_i), EC 2.3.1.16, 2.3.1.9
   CoA + acetoacetyl-CoA(4-) <=> 2 acetyl-CoA(4-)  (intracellular)
   Genes: BN43_10275 or BN43_20310 or BN43_20381 or BN43_30127 or BN43_30420 or BN43_31008 or BN43_90016 or BN43_90044 or BN43_90054

2. 3-Oxopropanoate:NAD+ oxidoreductase (decarboxylating, CoA-acetylating) (MNXR3607_i), EC 1.2.1.-, 1.2.1.18, 1.2.1.27
   CoA + 3-oxopropanoate + NAD(+) <=> NADH(2-) + CO(2) + acetyl-CoA(4-)  (intracellular)
   Genes: BN43_20187

3. 3-Oxopropanoate:NADP+ oxidoreductase (decarboxylating, CoA-acetylating) (MNXR5704_i), EC 1.2.1.-, 1.2.1.18
   CO(2) + acetyl-CoA(4-) + NADPH <=> CoA + 3-oxopropanoate + NADP(+)  (intracellular)
   Genes: BN43_20187

4. beta-alanine:2-oxoglutarate aminotransferase (MNXR32735_i), EC 2.6.1.19, 2.6.1.55
   3-oxopropanoate + L-glutamate <=> beta-alanine zwitterion + 2-oxoglutarate  (intracellular)
   Genes: BN43_40264

5. L-Alanine:3-oxopropanoate aminotransferase (MNXR738_i), EC 2.6.1.18
   3-oxopropanoate + L-alanine zwitterion <=> beta-alanine zwitterion + pyruvate  (intracellular)
   Genes: BN43_40264

6. 3-oxopropanoate:NADP+ oxidoreductase (CoA-malonylating) (MNXR8994_i), EC 1.2.1.-, 1.2.1.18, 1.2.1.75
   H(+) + malonyl-CoA(5-) + NADPH <=> CoA + 3-oxopropanoate + NADP(+)  (intracellular)
   Genes: BN43_20187

7. Acetyl-CoA:carbon-dioxide ligase (ADP-forming) (MNXR358_i), EC 6.4.1.2
   H(+) + malonyl-CoA(5-) + ADP + phosphate <=> acetyl-CoA(4-) + ATP + bicarbonate  (intracellular)
   Genes: BN43_20364 or BN43_40167 or BN43_60300

8. Propanoyl-CoA:carbon-dioxide ligase (ADP-forming) (MNXR4384_i), EC 6.4.1.3
   H(+) + (S)-methylmalonyl-CoA(5-) + ADP + phosphate <=> ATP + bicarbonate + propionyl-CoA(4-)  (intracellular)
   Genes: BN43_20453 or BN43_60295

9. (S)-Methylmalonate semialdehyde:NAD+ oxidoreductase (CoA-propanoylating) (MNXR3609_i), EC 1.2.1.27
   CoA + NAD(+) + (S)-methylmalonate semialdehyde <=> NADH(2-) + CO(2) + propionyl-CoA(4-)  (intracellular)
   Genes: BN43_20187

10. 3-Oxopropanoate:NAD+ oxidoreductase (decarboxylating, CoA-acetylating) (MNXR15324_i), EC 1.2.1.18
   H(+) + NADH(2-) + (R)-methylmalonyl-CoA(5-) <=> CoA + NAD(+) + (S)-methylmalonate semialdehyde  (intracellular)
   Genes: BN43_20187

11. propanoyl-CoA:phosphate propanoyltransferase (MNXR4501_i), EC 2.3.1.8, 2.3.1.n10
   CoA + propanoyl phosphate <=> propionyl-CoA(4-) + phosphate  (intracellular)
   Genes: BN43_10441

12. Propionyladenylate:CoA propionyltransferase (MNXR5630_i), EC 6.2.1.1, 6.2.1.17
   H(+) + AMP + propionyl-CoA(4-) <=> CoA + propanoyl-AMP(1-)  (intracellular)
   Genes: BN43_90172

13. ATP:propanoate adenylyltransferase (MNXR5887_i), EC 2.8.3.1, 6.2.1.1, 6.2.1.17
   H(+) + ATP + propionate <=> diphosphate(3-) + propanoyl-AMP(1-)  (intracellular)
   Genes: BN43_90172

14. 3-Hydroxypropionyl-CoA hydro-lyase (MNXR4458_i), EC 4.2.1.116, 4.2.1.17
   H2O + acryloyl-CoA(4-) <=> 3-hydroxypropanoyl-CoA(4-)  (intracellular)
   Genes: BN43_10250 or BN43_10494 or BN43_20054 or BN43_20101 or BN43_20103 or BN43_20311 or BN43_20365 or BN43_20451 or BN43_30123 or BN43_30124 or BN43_30204 or BN43_30205 or BN43_30584 or BN43_31086 or BN43_40149 or BN43_40351 or BN43_40521 or BN43_60020 or BN43_70030 or BN43_90009 or BN43_90048 or BN43_90285

15. 2-Hydroxybutane-1,2,3-tricarboxylate hydro-lyase (MNXR3440_i), EC 4.2.1.79
   (2R,3S)-2-methylcitrate <=> (Z)-but-2-ene-1,2,3-tricarboxylate + H2O  (intracellular)
   Genes: BN43_30192

16. ATP:propanoate phosphotransferase (MNXR4375_i), EC 2.7.2.1, 2.7.2.15
   ATP + propionate <=> propanoyl phosphate + ADP  (intracellular)
   Genes: BN43_10442

17. Succinate:CoA ligase (ADP-forming) (MNXR4958_i), EC 6.2.1.4, 6.2.1.5
   ADP + phosphate + succinyl-CoA(5-) <=> CoA + succinate(2-) + ATP  (intracellular)
   Genes: BN43_20428 or BN43_20429

18. Succinate:CoA ligase (GDP-forming) (MNXR55927_i), EC 6.2.1.4
   H(+) + CoA + succinate(2-) + GTP <=> GDP(2-) + phosphate + succinyl-CoA(5-)  (intracellular)
   Genes: BN43_20428 or BN43_20429

19. (R)-Methylmalonyl-CoA CoA-carbonylmutase (MNXR3604_i), EC 5.4.99.2
   succinyl-CoA(5-) <=> (R)-methylmalonyl-CoA(5-)  (intracellular)
   Genes: BN43_30607 or BN43_30608

Genes: BN43_20428, BN43_20429, BN43_10275, BN43_20310, BN43_20381, BN43_30127, BN43_30420, BN43_31008, BN43_90016, BN43_90044, BN43_90054, BN43_30607, BN43_30608, BN43_20453, BN43_60295, BN43_20187, BN43_10250, BN43_10494, BN43_20054, BN43_20101, BN43_20103, BN43_20311, BN43_20365, BN43_20451, BN43_30123, BN43_30124, BN43_30204, BN43_30205, BN43_30584, BN43_31086, BN43_40149, BN43_40351, BN43_40521, BN43_60020, BN43_70030, BN43_90009, BN43_90048, BN43_90285, BN43_40264, BN43_20364, BN43_40167, BN43_60300, BN43_10441, BN43_30192, BN43_90172, BN43_10442